One subsystem of 1950527.0 (lanl/friendlyNets), a genome-scale metabolic model of Bacteroidales bacterium UBA3834: 107 reactions and 58 genes.
The model file names no subsystems; reactions are grouped by the subsystem or pathway that their identifiers have in BiGG, VMH, KEGG or MetaCyc, so a group may be only a fragment of its pathway.

1. ADNt2r
   H+ [extracellular space] + Adenosine [extracellular space] <=> Adenosine [cytosol] + H+ [cytosol]
   Genes: MDA3821779.1

2. Transport of dicarboxylates, extracellular, EC 2.A.56.-.-
   Fumarate [extracellular space] + H+ [extracellular space] <=> Fumarate [cytosol] + H+ [cytosol]
   Genes: MDA3822012.1

3. hydrogenase (ubiquinone-8: 2 protons) (periplasm), EC 1.18.99.1
   H2 [cytosol] + Ubiquinone-8 [cytosol] + 2 H+ [cytosol] => Ubiquinol-8 [cytosol] + 2 H+ [extracellular space]
   Genes: MDA3821933.1 or MDA3823630.1

4. Transport of succinate, extracellular, EC 2.A.56.-.-
   Succinate [extracellular space] + H+ [extracellular space] <=> Succinate [cytosol] + H+ [cytosol]
   Genes: MDA3822012.1

5. oligopeptide-transporting ATPase, EC 3.6.3.23, 3.A.1.5.-
   L-alanylglycine [extracellular space] + H2O [cytosol] + ATP [cytosol] => L-alanylglycine [cytosol] + ADP [cytosol] + Phosphate [cytosol] + H+ [cytosol]
   Genes: MDA3822287.1

6. deoxyuridine transport in via proton symport (periplasm)
   Deoxyuridine [extracellular space] + H+ [extracellular space] <=> Deoxyuridine [cytosol] + H+ [cytosol]
   Genes: MDA3821779.1

7. Dipeptide transport via ABC system (ala-thr), EC 3.A.1.5.-
   ala-L-Thr-L [extracellular space] + H2O [cytosol] + ATP [cytosol] => ala-L-Thr-L [cytosol] + ADP [cytosol] + Phosphate [cytosol] + H+ [cytosol]
   Genes: MDA3822287.1

8. phosphate ABC transporter permease protein
   PPi [cytosol] + H+ [cytosol] => PPi [extracellular space] + H+ [extracellular space]
   Genes: MDA3821604.1

9. Dipeptide transport via ABC system (ala-glu), EC 3.A.1.5.-
   ala-L-glu-L [extracellular space] + H2O [cytosol] + ATP [cytosol] => ala-L-glu-L [cytosol] + ADP [cytosol] + Phosphate [cytosol] + H+ [cytosol]
   Genes: MDA3822287.1

10. salicin transport via PEP:Pyr PTS
   Salicin [extracellular space] + Phosphoenolpyruvate [cytosol] <=> Salicin-6P [cytosol] + Pyruvate [cytosol]
   Genes: MDA3821947.1 or MDA3821686.1

11. D-glucosamine transport via PEP:Pyr PTS
   GLUM [extracellular space] + Phosphoenolpyruvate [cytosol] <=> D-Glucosamine phosphate [cytosol] + Pyruvate [cytosol]
   Genes: MDA3821947.1 or MDA3821686.1

12. D-fructose transport via PEP:Pyr PTS
   D-Fructose [extracellular space] + Phosphoenolpyruvate [cytosol] <=> D-fructose-1-phosphate [cytosol] + Pyruvate [cytosol]
   Genes: MDA3821947.1 or MDA3821686.1

13. mannitol transport via PEP:Pyr PTS
   D-Mannitol [extracellular space] + Phosphoenolpyruvate [cytosol] <=> D-mannitol-1-phosphate [cytosol] + Pyruvate [cytosol]
   Genes: MDA3821947.1 or MDA3821686.1

14. maltose transport via PEP:Pyr PTS
   Maltose [extracellular space] + Phosphoenolpyruvate [cytosol] <=> maltose-6-phosphate [cytosol] + Pyruvate [cytosol]
   Genes: MDA3821947.1 or MDA3821686.1

15. sucrose transport via PEP:Pyr PTS
   Sucrose [extracellular space] + Phosphoenolpyruvate [cytosol] <=> 6-Phosphosucrose [cytosol] + Pyruvate [cytosol]
   Genes: MDA3821947.1 or MDA3821686.1

16. Galactitol transport via PEP:Pyr PTS
   Dulcose [extracellular space] + Phosphoenolpyruvate [cytosol] <=> Galactitol 1-phosphate [cytosol] + Pyruvate [cytosol]
   Genes: MDA3821947.1 or MDA3821686.1

17. N-Acetyl-D-glucosamine transport via PEP:Pyr PTS
   N-Acetyl-D-glucosamine [extracellular space] + Phosphoenolpyruvate [cytosol] <=> N-Acetyl-D-glucosamine 6-phosphate [cytosol] + Pyruvate [cytosol]
   Genes: MDA3821947.1 or MDA3821686.1

18. arbutin transport via PEP:Pyr PTS
   Ursin [extracellular space] + Phosphoenolpyruvate [cytosol] <=> Arbutin-6P [cytosol] + Pyruvate [cytosol]
   Genes: MDA3821947.1 or MDA3821686.1

19. D-sorbitol transport via PEP:Pyr PTS (periplasm)
   Sorbitol [extracellular space] + Phosphoenolpyruvate [cytosol] <=> Sorbitol 6-phosphate [cytosol] + Pyruvate [cytosol]
   Genes: MDA3821947.1 or MDA3821686.1

20. D-mannose transport via PEP:Pyr PTS
   D-Mannose [extracellular space] + Phosphoenolpyruvate [cytosol] <=> D-mannose-6-phosphate [cytosol] + Pyruvate [cytosol]
   Genes: MDA3821947.1 or MDA3821686.1

21. D-glucose transport via PEP:Pyr PTS
   D-Glucose [extracellular space] + Phosphoenolpyruvate [cytosol] <=> Pyruvate [cytosol] + D-glucose-6-phosphate [cytosol]
   Genes: MDA3821947.1 or MDA3821686.1

22. trehalose transport via PEP:Pyr PTS
   TRHL [extracellular space] + Phosphoenolpyruvate [cytosol] <=> Pyruvate [cytosol] + Trehalose 6-phosphate [cytosol]
   Genes: MDA3821947.1 or MDA3821686.1

23. Cob(1)alamin transport via ABC system (periplasm), EC 3.6.3.33
   Cbl [extracellular space] + H2O [cytosol] + ATP [cytosol] => Cbl [cytosol] + ADP [cytosol] + Phosphate [cytosol] + H+ [cytosol]
   Genes: MDA3821600.1 or MDA3821552.1 or MDA3821551.1

24. INSt2r
   Inosine [extracellular space] + H+ [extracellular space] <=> H+ [cytosol] + Inosine [cytosol]
   Genes: MDA3821779.1

25. Transport of cytidine, extracellular
   Cytidine [extracellular space] + H+ [extracellular space] <=> H+ [cytosol] + Cytidine [cytosol]
   Genes: MDA3821779.1

26. nonpolar-amino-acid-transporting ATPase, EC 3.6.3.22
   L-Leucine [extracellular space] + H2O [cytosol] + ATP [cytosol] => L-Leucine [cytosol] + ADP [cytosol] + Phosphate [cytosol] + H+ [cytosol]
   Genes: MDA3822738.1

27. Transport of thymidine, extracellular
   Thymidine [extracellular space] + H+ [extracellular space] <=> Thymidine [cytosol] + H+ [cytosol]
   Genes: MDA3821779.1

28. L-arabinose transport via proton symport
   L-Arabinose [extracellular space] + H+ [extracellular space] <=> L-Arabinose [cytosol] + H+ [cytosol]
   Genes: MDA3822021.1

29. chromate transport out via proton antiport, EC 2.A.51.-.-
   chromate [cytosol] + H+ [extracellular space] <=> chromate [extracellular space] + H+ [cytosol]
   Genes: MDA3822418.1

30. oligopeptide-transporting ATPase, EC 3.6.3.23, 3.A.1.5.-
   Cys-Gly [extracellular space] + H2O [cytosol] + ATP [cytosol] => Cys-Gly [cytosol] + ADP [cytosol] + Phosphate [cytosol] + H+ [cytosol]
   Genes: MDA3823006.1 or MDA3822287.1

31. Ammonia transport via diffusion
   NH3 [extracellular space] <=> NH3 [cytosol]
   Genes: MDA3823409.1 or MDA3821503.1

32. arginine/ornithine antiporter (periplasm)
   L-Arginine [extracellular space] + Ornithine [cytosol] <=> Ornithine [extracellular space] + L-Arginine [cytosol]
   Genes: MDA3821808.1 or MDA3821807.1

33. potassium irreversible transport via proton symporter, EC 2.A.37.-.-
   K+ [extracellular space] + H+ [extracellular space] <=> K+ [cytosol] + H+ [cytosol]
   Genes: MDA3821398.1 or MDA3821399.1

34. NMN permease (periplasm)
   Nicotinamide ribonucleotide [extracellular space] <=> Nicotinamide ribonucleotide [cytosol]
   Genes: MDA3822035.1

35. oligopeptide-transporting ATPase, EC 3.6.3.23, 3.A.1.5.-
   Gly-Met [extracellular space] + H2O [cytosol] + ATP [cytosol] => Gly-Met [cytosol] + ADP [cytosol] + Phosphate [cytosol] + H+ [cytosol]
   Genes: MDA3822287.1

36. phosphate-transporting ATPase, EC 3.6.3.27, 3.A.1.7.-, 7.3.2.1
   Phosphate [extracellular space] + H2O [cytosol] + ATP [cytosol] => ADP [cytosol] + 2 Phosphate [cytosol] + H+ [cytosol]
   Genes: MDA3822361.1

37. cytochrome oxidase bo3 (ubiquinol-8: 2.5 protons)
   0.5 O2 [cytosol] + 2.5 H+ [cytosol] + Ubiquinol-8 [cytosol] => H2O [cytosol] + 2.5 H+ [extracellular space] + Ubiquinone-8 [cytosol]
   Genes: MDA3822668.1 or (MDA3823629.1 and (MDA3821933.1 or MDA3823630.1))

38. Transport of deoxyadenosine, extracellular
   Deoxyadenosine [extracellular space] + H+ [extracellular space] <=> Deoxyadenosine [cytosol] + H+ [cytosol]
   Genes: MDA3821779.1

39. zinc transport via ABC system, EC 3.A.1.15.-, 7.2.2.s
   Zn2+ [extracellular space] + H2O [cytosol] + ATP [cytosol] => Zn2+ [cytosol] + ADP [cytosol] + Phosphate [cytosol] + H+ [cytosol]
   Genes: MDA3822905.1 or MDA3822904.1 or MDA3822906.1

40. Uridine permease
   Uridine [extracellular space] + H+ [extracellular space] <=> H+ [cytosol] + Uridine [cytosol]
   Genes: MDA3821779.1

41. oligopeptide-transporting ATPase, EC 3.6.3.23, 3.A.1.5.-
   ala-L-asp-L [extracellular space] + H2O [cytosol] + ATP [cytosol] => ala-L-asp-L [cytosol] + ADP [cytosol] + Phosphate [cytosol] + H+ [cytosol]
   Genes: MDA3822287.1

42. Transport of deoxycytidine, extracellular
   Deoxycytidine [extracellular space] + H+ [extracellular space] <=> H+ [cytosol] + Deoxycytidine [cytosol]
   Genes: MDA3821779.1

43. Gly-Phe ABC transporters, EC 3.A.1.5.-
   Gly-Phe [extracellular space] + H2O [cytosol] + ATP [cytosol] => ADP [cytosol] + Phosphate [cytosol] + H+ [cytosol] + Gly-Phe [cytosol]
   Genes: MDA3822287.1

44. D-xylose transport in via proton symport
   Xylose [extracellular space] + H+ [extracellular space] <=> Xylose [cytosol] + H+ [cytosol]
   Genes: MDA3823493.1 or MDA3823938.1 or MDA3822021.1

45. formate dehydrogenase (quinone-8: 2 protons), EC 1.2.2.1
   Formate [cytosol] + 3 H+ [cytosol] + Ubiquinone-8 [cytosol] => CO2 [cytosol] + 2 H+ [extracellular space] + Ubiquinol-8 [cytosol]
   Genes: MDA3821853.1

46. Gly-Cys ABC transporters, EC 3.A.1.5.-
   Gly-Cys [extracellular space] + H2O [cytosol] + ATP [cytosol] => ADP [cytosol] + Phosphate [cytosol] + H+ [cytosol] + Gly-Cys [cytosol]
   Genes: MDA3824312.1 or MDA3822287.1

47. deoxyguanosine transport in via proton symport (periplasm)
   Deoxyguanosine [extracellular space] + H+ [extracellular space] <=> H+ [cytosol] + Deoxyguanosine [cytosol]
   Genes: MDA3821779.1

48. NADH dehydrogenase (ubiquinone-8 & 3.5 protons), EC 1.6.5.3
   NADH [cytosol] + 4.5 H+ [cytosol] + Ubiquinone-8 [cytosol] <=> NAD [cytosol] + 3.5 H+ [extracellular space] + Ubiquinol-8 [cytosol]
   Genes: MDA3822009.1 and MDA3822011.1 and MDA3822008.1 and (MDA3821454.1 or MDA3823945.1) and MDA3822010.1 and MDA3823946.1

49. oligopeptide-transporting ATPase, EC 3.6.3.23, 3.A.1.5.-
   Gly-Gln [extracellular space] + H2O [cytosol] + ATP [cytosol] => ADP [cytosol] + Phosphate [cytosol] + H+ [cytosol] + Gly-Gln [cytosol]
   Genes: MDA3822287.1

50. deoxyinosine transport in via proton symport (periplasm)
   Deoxyinosine [extracellular space] + H+ [extracellular space] <=> Deoxyinosine [cytosol] + H+ [cytosol]
   Genes: MDA3821779.1

51. ATP phosphohydrolase (vitamin B12-importing), EC 3.6.3.33
   Vitamin B12r [extracellular space] + H2O [cytosol] + ATP [cytosol] => Vitamin B12r [cytosol] + ADP [cytosol] + Phosphate [cytosol] + H+ [cytosol]
   Genes: MDA3821600.1

52. D-galactose transport in via proton symport
   Galactose [extracellular space] + H+ [extracellular space] <=> H+ [cytosol] + Galactose [cytosol]
   Genes: MDA3822021.1

53. glycine transport in via sodium symport (periplasm)
   Glycine [extracellular space] + Na+ [extracellular space] <=> Na+ [cytosol] + Glycine [cytosol]
   Genes: MDA3821681.1

54. monosaccharide-transporting ATPase, EC 3.6.3.17
   Thyminose [extracellular space] + H2O [cytosol] + ATP [cytosol] => Thyminose [cytosol] + ADP [cytosol] + Phosphate [cytosol] + H+ [cytosol]
   Genes: MDA3821134.1

55. Maltose-ABC transport, EC 3.6.3.18, 3.6.3.19, 3.A.1.1.-
   H2O [cytosol] + ATP [cytosol] + Maltose [extracellular space] => ADP [cytosol] + Phosphate [cytosol] + H+ [cytosol] + Maltose [cytosol]
   Genes: MDA3822189.1 or MDA3823700.1 or MDA3823229.1 or MDA3822190.1

56. Inorganic phosphate transporter, EC 2.A.20.-.-
   Phosphate [cytosol] + H+ [cytosol] => Phosphate [extracellular space] + H+ [extracellular space]
   Genes: MDA3821604.1

57. Gly-Try ABC transporters, EC 3.A.1.5.-
   Gly-Tyr [extracellular space] + H2O [cytosol] + ATP [cytosol] => ADP [cytosol] + Phosphate [cytosol] + H+ [cytosol] + Gly-Tyr [cytosol]
   Genes: MDA3822287.1

58. Proton sodium antiport
   H+ [cytosol] + Na+ [extracellular space] <=> H+ [extracellular space] + Na+ [cytosol]
   Genes: MDA3822474.1 or MDA3822054.1

59. chloride (Cl-1) transport via diffusion (extracellular to periplasm)
   Cl- [cytosol] <=> Cl- [extracellular space]
   Genes: MDA3823207.1 or MDA3823207.1

60. oligopeptide-transporting ATPase, EC 3.6.3.23, 3.A.1.5.-
   Ala-Leu [extracellular space] + H2O [cytosol] + ATP [cytosol] => ADP [cytosol] + Phosphate [cytosol] + H+ [cytosol] + Ala-Leu [cytosol]
   Genes: MDA3822287.1

61. oligopeptide-transporting ATPase, EC 3.6.3.23
   gly-asp-L [extracellular space] + H2O [cytosol] + ATP [cytosol] => ADP [cytosol] + Phosphate [cytosol] + H+ [cytosol] + gly-asp-L [cytosol]
   Genes: MDA3822287.1

62. phosphate transport in/out via three Na+ symporter, EC 2.A.58.-.-
   Phosphate [extracellular space] + 3 Na+ [extracellular space] <=> Phosphate [cytosol] + 3 Na+ [cytosol]
   Genes: MDA3822276.1

63. cytochrome oxidase bd (menaquinol-8: 2 protons) (periplasm)
   0.5 O2 [cytosol] + 2 H+ [cytosol] + Menaquinol 8 [cytosol] => H2O [cytosol] + 2 H+ [extracellular space] + Menaquinone 8 [cytosol]
   Genes: MDA3822668.1 or MDA3823629.1 or MDA3821933.1 or MDA3823630.1

64. Dipeptide transport via ABC system (gly-pro-L), EC 3.A.1.5.-
   gly-pro-L [extracellular space] + H2O [cytosol] + ATP [cytosol] => ADP [cytosol] + Phosphate [cytosol] + H+ [cytosol] + gly-pro-L [cytosol]
   Genes: MDA3822287.1

65. sulfate transport in via proton symport, EC 2.A.53.-.-
   Sulfate [extracellular space] + H+ [extracellular space] <=> Sulfate [cytosol] + H+ [cytosol]
   Genes: MDA3821698.1

66. Gly-Leu ABC transporters, EC 3.A.1.5.-
   Gly-Leu [extracellular space] + H2O [cytosol] + ATP [cytosol] => ADP [cytosol] + Phosphate [cytosol] + H+ [cytosol] + Gly-Leu [cytosol]
   Genes: MDA3822287.1

67. nonpolar-amino-acid-transporting ATPase, EC 3.6.3.22
   L-Isoleucine [extracellular space] + H2O [cytosol] + ATP [cytosol] => ADP [cytosol] + Phosphate [cytosol] + H+ [cytosol] + L-Isoleucine [cytosol]
   Genes: MDA3822738.1

68. Biotin ABC transporter
   BIOT [extracellular space] + H2O [cytosol] + ATP [cytosol] => BIOT [cytosol] + ADP [cytosol] + Phosphate [cytosol] + H+ [cytosol]
   Genes: MDA3821453.1

69. potassium transport out via proton antiport, EC 2.A.37.-.-
   H+ [extracellular space] + K+ [cytosol] <=> H+ [cytosol] + K+ [extracellular space]
   Genes: MDA3824057.1 or MDA3824306.1

70. Vitamin ABC transport
   Vitamin B12 [extracellular space] + H2O [cytosol] + ATP [cytosol] => Vitamin B12 [cytosol] + ADP [cytosol] + Phosphate [cytosol] + H+ [cytosol]
   Genes: MDA3821600.1 or MDA3821552.1 or MDA3821551.1

71. Dipeptide transport via ABC system (gly-glu)
   gly-glu-L [extracellular space] + H2O [cytosol] + ATP [cytosol] => ADP [cytosol] + Phosphate [cytosol] + H+ [cytosol] + gly-glu-L [cytosol]
   Genes: MDA3822287.1

72. oligopeptide-transporting ATPase, EC 3.6.3.23, 3.A.1.5.-
   Ala-Gln [extracellular space] + H2O [cytosol] + ATP [cytosol] => ADP [cytosol] + Phosphate [cytosol] + H+ [cytosol] + Ala-Gln [cytosol]
   Genes: MDA3822287.1

73. Dipeptide transport via ABC system (met-ala), EC 3.A.1.5.-
   met-L-ala-L [extracellular space] + H2O [cytosol] + ATP [cytosol] => ADP [cytosol] + Phosphate [cytosol] + H+ [cytosol] + met-L-ala-L [cytosol]
   Genes: MDA3822287.1

74. nonpolar-amino-acid-transporting ATPase, EC 3.6.3.22
   L-Valine [extracellular space] + H2O [cytosol] + ATP [cytosol] => ADP [cytosol] + Phosphate [cytosol] + H+ [cytosol] + L-Valine [cytosol]
   Genes: MDA3822738.1

75. Dipeptide transport via ABC system (gly-asn), EC 3.A.1.5.-
   gly-asn-L [extracellular space] + H2O [cytosol] + ATP [cytosol] => gly-asn-L [cytosol] + ADP [cytosol] + Phosphate [cytosol] + H+ [cytosol]
   Genes: MDA3822287.1

76. Potassium uptake, EC 1.A.1.-.-
   K+ [extracellular space] <=> K+ [cytosol]
   Genes: MDA3821119.1 or MDA3823066.1

77. oligopeptide-transporting ATPase, EC 3.6.3.23, 3.A.1.5.-
   Ala-His [extracellular space] + H2O [cytosol] + ATP [cytosol] => ADP [cytosol] + Phosphate [cytosol] + H+ [cytosol] + Ala-His [cytosol]
   Genes: MDA3822287.1

78. L-rhamnose transport via proton symport
   L-Rhamnose [extracellular space] + H+ [extracellular space] <=> H+ [cytosol] + L-Rhamnose [cytosol]
   Genes: MDA3823021.1

79. Adenosylcobalamin transport via ABC system (periplasm), EC 3.6.3.33
   Calomide [extracellular space] + H2O [cytosol] + ATP [cytosol] => ADP [cytosol] + Phosphate [cytosol] + H+ [cytosol] + Calomide [cytosol]
   Genes: MDA3821600.1 or MDA3821551.1 or MDA3821552.1

80. D-alanyl-D-alanine (DalaDala) transport via ABC system (periplasm), EC 3.6.3.23
   Ala-Ala [extracellular space] + H2O [cytosol] + ATP [cytosol] => ADP [cytosol] + Phosphate [cytosol] + H+ [cytosol] + Ala-Ala [cytosol]
   Genes: MDA3823006.1

81. TRANS-RXN-213.ce
   Oxalate [extracellular space] + Formate [cytosol] <=> Formate [extracellular space] + Oxalate [cytosol]
   Genes: MDA3821855.1

82. H2Ot5
   H2O [cytosol] => H2O [extracellular space]

83. Mg2+-importing ATPase, EC 3.6.3.2, 7.2.2.m
   Mg [extracellular space] + H2O [cytosol] + ATP [cytosol] => Mg [cytosol] + ADP [cytosol] + Phosphate [cytosol] + H+ [cytosol]

84. ATP phosphohydrolase (ferric-ion-transporting), EC 3.6.3.30, 7.2.2.e
   fe3 [extracellular space] + H2O [cytosol] + ATP [cytosol] => fe3 [cytosol] + ADP [cytosol] + Phosphate [cytosol] + H+ [cytosol]

85. O2 transport via diffusion
   O2 [extracellular space] <=> O2 [cytosol]

86. CO2 transporter via diffusion
   CO2 [extracellular space] <=> CO2 [cytosol]

87. CoA transporter
   CoA [extracellular space] => CoA [cytosol]

88. calcium transport in/out via proton antiporter, EC 2.A.19.-.-
   Ca2+ [extracellular space] + H+ [cytosol] => Ca2+ [cytosol] + H+ [extracellular space]

89. Copper transport via ABC system
   H2O [cytosol] + ATP [cytosol] + Cu2+ [extracellular space] => ADP [cytosol] + Phosphate [cytosol] + Cu2+ [cytosol] + H+ [cytosol]

90. Transport of 7,8-diaminononanoate, extracellular
   7-8-Diaminononanoate [cytosol] + H+ [cytosol] => H+ [extracellular space] + 7-8-Diaminononanoate [extracellular space]

91. Heme transport via ABC system
   H2O [cytosol] + ATP [cytosol] + Heme [extracellular space] => ADP [cytosol] + Phosphate [cytosol] + Heme [cytosol] + H+ [cytosol]

92. Thiamine transporter
   H+ [extracellular space] + Thiamin [extracellular space] => Thiamin [cytosol] + H+ [cytosol]

93. L-tryptophan transport in via proton symport, EC 2.A.3.1.-
   L-Tryptophan [extracellular space] + H+ [extracellular space] => L-Tryptophan [cytosol] + H+ [cytosol]

94. Tetradecanoate transport via proton symport
   H+ [extracellular space] + Myristic acid [extracellular space] => H+ [cytosol] + Myristic acid [cytosol]

95. cobalt (Co+2) transport via diffusion (extracellular to periplasm)
   Co2+ [extracellular space] => Co2+ [cytosol]

96. Transport of 8-amino-7-oxononanoate, extracellular
   H+ [extracellular space] + 8-Amino-7-oxononanoate [extracellular space] => H+ [cytosol] + 8-Amino-7-oxononanoate [cytosol]

97. ABC-type manganese permease complex, EC 3.6.3.35, 3.A.1.15.-, 7.2.2.c
   H2O [cytosol] + ATP [cytosol] + Mn2+ [extracellular space] => ADP [cytosol] + Phosphate [cytosol] + Mn2+ [cytosol] + H+ [cytosol]

98. folate transport via proton simport
   H+ [extracellular space] + Folate [extracellular space] => H+ [cytosol] + Folate [cytosol]

99. 1,2 diacylglycerol transport via flipping (periplasm to cytoplasm, n-C18:0)
   1,2-Diacyl-sn-glycerol dioctadecanoyl [extracellular space] => 1,2-Diacyl-sn-glycerol dioctadecanoyl [cytosol]

100. TRANS-RXNAVI-26732
   H2O [cytosol] + ATP [cytosol] + Glycerol [extracellular space] => ADP [cytosol] + Phosphate [cytosol] + H+ [cytosol] + Glycerol [cytosol]

101. magnesium (Mg+2) transport in/out via proton antiport (periplasm)
   2 H+ [cytosol] + Mg [extracellular space] => 2 H+ [extracellular space] + Mg [cytosol]

102. TRANS-RXNBWI-115525
   H+ [cytosol] + fe3 [extracellular space] => H+ [extracellular space] + fe3 [cytosol]

103. Butyrate_exchange
   Butyrate [extracellular space] => Butyrate [cytosol]

104. iron (II) transport via diffusion (extracellular to periplasm)
   Fe2+ [cytosol] <=> Fe2+ [extracellular space]
   Genes: MDA3823542.1

105. Transport of Fe2+
   H+ [extracellular space] + Fe2+ [extracellular space] => H+ [cytosol] + Fe2+ [cytosol]

106. monosaccharide-transporting ATPase, EC 3.6.3.17
   D-Ribose [extracellular space] + H2O [cytosol] + ATP [cytosol] => ADP [cytosol] + Phosphate [cytosol] + H+ [cytosol] + D-Ribose [cytosol]
   Genes: MDA3821134.1

107. D-ribose transport out via ABC system, EC 3.A.1.2.-
   H2O [cytosol] + ATP [cytosol] + D-Ribose [cytosol] => ADP [cytosol] + Phosphate [cytosol] + H+ [cytosol] + D-Ribose [extracellular space]
   Genes: MDA3821134.1

Subsystem: Transport